Metabolic pathways - Blastomonas fulva (part 6 of 8)
KEGG pathway bfw01100
Organism: Blastomonas fulva (Prokaryotes > Bacteria > Alphaproteobacteria > Blastomonas)
The steps and any description are KEGG's general ones. This genome's genes are matched to them by orthology.

Further reactions:
- (2E)-Octadecenoyl-[acp] <=> Octadecanoyl-[acyl-carrier protein]. (2E)-Octadecenoyl-[acp] + NADH + H+ <=> Octadecanoyl-[acyl-carrier protein] + NAD+ (R07765, EC 1.3.1.9). Catalysed by enoyl-[acyl-carrier protein] reductase I: B5J99_11080; enoyl-[acyl-carrier protein] reductase II: B5J99_02655.
- Retinol <=> Retinal. Retinol + NAD+ <=> Retinal + NADH + H+ (R02124, EC 1.1.1.1). Catalysed by S-(hydroxymethyl)glutathione dehydrogenase / alcohol dehydrogenase: B5J99_05185, B5J99_14935.
- Links beta-Carotene and Zeaxanthin. beta-Carotene + 4 Reduced ferredoxin + 2 H+ + 2 Oxygen <=> Zeaxanthin + 4 Oxidized ferredoxin + 2 H2O (R09747, EC 1.14.15.24). Catalysed by beta-carotene 3-hydroxylase: B5J99_09865.
- CoA <=> Acyl-carrier protein. CoA + Apo-[acyl-carrier protein] <=> Adenosine 3',5'-bisphosphate + Acyl-carrier protein (R01625, EC 2.7.8.7). Catalysed by holo-[acyl-carrier protein] synthase: B5J99_11820.
- Pantetheine 4'-phosphate <=> Dephospho-CoA. Dephospho-CoA + H2O <=> Pantetheine 4'-phosphate + AMP (R03036, EC 3.6.1.9). Catalysed by nucleoside triphosphate diphosphatase: B5J99_14710.
- Acetyl-CoA <=> Malonyl-CoA. Malonyl-CoA <=> Acetyl-CoA + CO2 (R00233, EC 4.1.1.9). Catalysed by malonyl-CoA decarboxylase: B5J99_17850.
- Acetoacetyl-CoA <=> Acetoacetate. Succinyl-CoA + Acetoacetate <=> Succinate + Acetoacetyl-CoA (R00410, EC 2.8.3.5). Catalysed by 3-oxoacid CoA-transferase subunit A: B5J99_00985, B5J99_09030; 3-oxoacid CoA-transferase subunit B: B5J99_00980, B5J99_09045.
- Acetoacetyl-CoA <=> (S)-3-Hydroxybutanoyl-CoA. (S)-3-Hydroxybutanoyl-CoA + NADP+ <=> Acetoacetyl-CoA + NADPH + H+ (R01976, EC 1.1.1.157). Catalysed by 3-hydroxybutyryl-CoA dehydrogenase: B5J99_17255.
- (R)-3-Hydroxybutanoyl-CoA <=> Poly-beta-hydroxybutyrate. n (R)-3-Hydroxybutanoyl-CoA <=> Poly-beta-hydroxybutyrate + n CoA (R04254, EC 2.3.1.304). Catalysed by poly[(R)-3-hydroxyalkanoate] polymerase subunit PhaC: B5J99_00110, B5J99_00255, B5J99_14435.
- Poly-beta-hydroxybutyrate <=> (R)-3-((R)-3-Hydroxybutanoyloxy)butanoate. Poly-beta-hydroxybutyrate + H2O <=> Poly[(R)-3-hydroxybutanoate]x + (R)-3-((R)-3-Hydroxybutanoyloxy)butanoate (R05118, EC 3.1.1.75). Catalysed by poly(3-hydroxybutyrate) depolymerase: B5J99_13765.
- Episterol <=> 5,7,24(28)-Ergostatrienol. Episterol + 2 Ferrocytochrome b5 + Oxygen + 2 H+ <=> 5,7,24(28)-Ergostatrienol + 2 Ferricytochrome b5 + 2 H2O (R07505). Catalysed by Delta7-sterol 5-desaturase: B5J99_03140.
- Methylmalonate <=> (R)-Methylmalonyl-CoA. Methylmalonate + CoA + ATP <=> (R)-Methylmalonyl-CoA + AMP + Diphosphate (R03383, EC 6.2.1.-). Catalysed by malonyl-CoA/methylmalonyl-CoA synthetase: B5J99_17845.
- Propanoyl-CoA <=> 2-Methylacetoacetyl-CoA. Propanoyl-CoA + Acetyl-CoA <=> CoA + 2-Methylacetoacetyl-CoA (R00927, EC 2.3.1.16). Catalysed by acetyl-CoA acyltransferase: B5J99_13750, B5J99_16980.
- Propanoyl-CoA <=> Enzyme N6-(S-propyldihydrolipoyl)lysine. Propanoyl-CoA + Enzyme N6-(dihydrolipoyl)lysine <=> CoA + Enzyme N6-(S-propyldihydrolipoyl)lysine (R10998, EC 2.3.1.168). Catalysed by 2-oxoisovalerate dehydrogenase E2 component (dihydrolipoyl transacylase): B5J99_13415.
- 2,5-Dichloro-4-oxohex-2-enedioate <=> 2,5-Dichloro-carboxymethylenebut-2-en-4-olide. 2,5-Dichloro-carboxymethylenebut-2-en-4-olide + H2O <=> 2,5-Dichloro-4-oxohex-2-enedioate (R06835, EC 3.1.1.45). Catalysed by carboxymethylenebutenolidase: B5J99_06225.
- L-Glutamate <=> L-Glutamine. L-Glutamine + H2O <=> L-Glutamate + Ammonia (R00256, EC 3.5.1.2, 6.3.5.5). Catalysed by glutaminase: B5J99_02255; carbamoyl-phosphate synthase large subunit: B5J99_05850, B5J99_12070; carbamoyl-phosphate synthase small subunit: B5J99_12060; phosphoribosylformylglycinamidine synthase subunit PurQ / glutaminase: B5J99_09325.
- L-Glutamate <=> D-Glutamate (R00260, EC 5.1.1.3). Catalysed by glutamate racemase: B5J99_14330.
- 2-Oxoglutarate <=> L-Glutamate. 2 L-Glutamate + NADP+ <=> L-Glutamine + 2-Oxoglutarate + NADPH + H+ (R00114, EC 1.4.1.13). Catalysed by glutamate synthase (NADPH) large chain: B5J99_04800; glutamate synthase (NADPH) small chain: B5J99_04805.
- L-Glutamate <=> (S)-1-Pyrroline-5-carboxylate. (S)-1-Pyrroline-5-carboxylate + NAD+ + 2 H2O <=> L-Glutamate + NADH + H+ (R00707, EC 1.2.1.88). Catalysed by RHH-type transcriptional regulator, proline utilization regulon repressor / proline dehydrogenase / delta 1-pyrroline-5-carboxylate dehydrogenase: B5J99_09425.
- 2-Oxoglutarate <=> L-Glutamate. L-Glutamate + NAD+ + H2O <=> 2-Oxoglutarate + Ammonia + NADH + H+ (R00243, EC 1.4.1.2). Catalysed by glutamate dehydrogenase: B5J99_18340.
- Glycine + 2-Oxoglutarate <=> Glyoxylate + L-Glutamate. Glycine + H2O + Oxygen <=> Glyoxylate + Ammonia + Hydrogen peroxide (R00366, EC 1.4.3.3). Catalysed by D-amino-acid oxidase: B5J99_13845.
- (4R)-4-Hydroxy-2-oxoglutarate <=> L-erythro-4-Hydroxyglutamate. L-erythro-4-Hydroxyglutamate + 2-Oxoglutarate <=> (4R)-4-Hydroxy-2-oxoglutarate + L-Glutamate (R05052, EC 2.6.1.1). Catalysed by aspartate aminotransferase: B5J99_12520.
- L-erythro-4-Hydroxyglutamate <=> L-1-Pyrroline-3-hydroxy-5-carboxylate. L-1-Pyrroline-3-hydroxy-5-carboxylate + NAD+ + 2 H2O <=> L-erythro-4-Hydroxyglutamate + NADH + H+ (R04444, EC 1.2.1.88). Catalysed by RHH-type transcriptional regulator, proline utilization regulon repressor / proline dehydrogenase / delta 1-pyrroline-5-carboxylate dehydrogenase: B5J99_09425.
- L-erythro-4-Hydroxyglutamate <=> L-1-Pyrroline-3-hydroxy-5-carboxylate. L-1-Pyrroline-3-hydroxy-5-carboxylate + NADP+ + 2 H2O <=> L-erythro-4-Hydroxyglutamate + NADPH + H+ (R04445, EC 1.2.1.88). Catalysed by RHH-type transcriptional regulator, proline utilization regulon repressor / proline dehydrogenase / delta 1-pyrroline-5-carboxylate dehydrogenase: B5J99_09425.
- L-erythro-4-Hydroxyglutamate <=> L-4-Hydroxyglutamate semialdehyde. L-erythro-4-Hydroxyglutamate + NADH + H+ <=> L-4-Hydroxyglutamate semialdehyde + NAD+ + H2O (R05051, EC 1.2.1.88). Catalysed by RHH-type transcriptional regulator, proline utilization regulon repressor / proline dehydrogenase / delta 1-pyrroline-5-carboxylate dehydrogenase: B5J99_09425.
- (4R)-4-Hydroxy-2-oxoglutarate <=> L-erythro-4-Hydroxyglutamate. D-Aspartate + (4R)-4-Hydroxy-2-oxoglutarate <=> Oxaloacetate + L-erythro-4-Hydroxyglutamate (R05053, EC 2.6.1.21). Catalysed by D-alanine transaminase: B5J99_00550.
- Glyoxylate <=> Glycolate. Glycolate + Acceptor <=> Glyoxylate + Reduced acceptor (R00476, EC 1.1.99.14). Catalysed by glycolate dehydrogenase FAD-linked subunit: B5J99_06475.
- Glycine <=> L-Threonine. L-Threonine <=> Glycine + Acetaldehyde (R00751, EC 4.1.2.48). Catalysed by threonine aldolase: B5J99_02940.
- L-Aspartate <=> D-Aspartate (R00491, EC 5.1.1.13). Catalysed by aspartate racemase: B5J99_16860.
- Acetate <=> Acetyl-CoA. ATP + Acetate + CoA <=> ADP + Acetyl-CoA + Orthophosphate (R00229, EC 6.2.1.13). Catalysed by acetate---CoA ligase (ADP-forming): B5J99_08140.
- Acetate <=> Acetyl adenylate. ATP + Acetate <=> Diphosphate + Acetyl adenylate (R00316, EC 6.2.1.1). Catalysed by acetyl-CoA synthetase: B5J99_01905, B5J99_13090, B5J99_15295.
- Acetyl adenylate <=> Acetyl-CoA. Acetyl adenylate + CoA <=> AMP + Acetyl-CoA (R00236, EC 6.2.1.1). Catalysed by acetyl-CoA synthetase: B5J99_01905, B5J99_13090, B5J99_15295.
- Acetaldehyde <=> Acetate. Acetaldehyde + NAD+ + H2O <=> Acetate + NADH + H+ (R00710, EC 1.2.1.3). Catalysed by aldehyde dehydrogenase (NAD+): B5J99_12985, B5J99_13175.
- alpha-D-Ribose 1,2-cyclic phosphate 5-phosphate <=> D-Ribose 1,5-bisphosphate. alpha-D-Ribose 1,2-cyclic phosphate 5-phosphate + H2O <=> D-Ribose 1,5-bisphosphate (R10205, EC 3.1.4.55). Catalysed by phosphoribosyl 1,2-cyclic phosphate phosphodiesterase: B5J99_14700.
- Pyruvate <=> L-Cysteine. L-Cysteine + H2O <=> Hydrogen sulfide + Pyruvate + Ammonia (R00782, EC 4.4.1.13, 4.4.1.28). Catalysed by cysteine-S-conjugate beta-lyase: B5J99_11450; L-cysteine desulfidase: B5J99_02840.
- L-Cystine <=> Thiocysteine. L-Cystine + H2O <=> Pyruvate + Ammonia + Thiocysteine (R02408, EC 4.4.1.13). Catalysed by cysteine-S-conjugate beta-lyase: B5J99_11450.
- L-Cysteate <=> 3-Sulfopyruvate. L-Cysteate + 2-Oxoglutarate <=> 3-Sulfopyruvate + L-Glutamate (R02433, EC 2.6.1.1). Catalysed by aspartate aminotransferase: B5J99_12520.
- Pyruvate <=> D-Alanine. D-Alanine + 2-Oxoglutarate <=> Pyruvate + D-Glutamate (R01148, EC 2.6.1.21). Catalysed by D-alanine transaminase: B5J99_00550.
- D-Alanine <=> D-Alanyl-D-alanine. ATP + 2 D-Alanine <=> ADP + Orthophosphate + D-Alanyl-D-alanine (R01150, EC 6.3.2.4). Catalysed by D-alanine-D-alanine ligase: B5J99_02295, B5J99_09615.
- Pyruvate <=> D-Alanine. D-Amino acid + Pyruvate <=> 2-Oxo acid + D-Alanine (R01344, EC 2.6.1.21). Catalysed by D-alanine transaminase: B5J99_00550.
- Pyruvate <=> Mercaptopyruvate. Mercaptopyruvate + Thioredoxin <=> Hydrogen sulfide + Pyruvate + Thioredoxin disulfide (R03105, EC 2.8.1.2). Catalysed by thiosulfate/3-mercaptopyruvate sulfurtransferase: B5J99_11455.
- L-Cysteine <=> D-Cysteine (R00903, EC 5.1.1.10). Catalysed by amino-acid racemase: B5J99_07225.
- 3-Sulfinylpyruvate <=> 3-Sulfino-L-alanine. 3-Sulfino-L-alanine + 2-Oxoglutarate <=> 3-Sulfinylpyruvate + L-Glutamate (R02619, EC 2.6.1.1). Catalysed by aspartate aminotransferase: B5J99_12520.
- L-Cysteine + [Enzyme]-cysteine <=> [Enzyme]-S-sulfanylcysteine. [Enzyme]-cysteine + L-Cysteine <=> [Enzyme]-S-sulfanylcysteine + L-Alanine (R07460, EC 2.8.1.7). Catalysed by cysteine desulfurase: B5J99_13910, B5J99_13915.
- Mercaptopyruvate <=> L-Cysteine. L-Cysteine + 2-Oxoglutarate <=> Mercaptopyruvate + Glutamate (R00896, EC 2.6.1.1). Catalysed by aspartate aminotransferase: B5J99_12520.
- Phosphoenolpyruvate <=> Pyruvate. Nucleoside triphosphate + Pyruvate <=> NDP + Phosphoenolpyruvate (R02320, EC 2.7.1.40). Catalysed by pyruvate kinase: B5J99_11020.
- Oxaloacetate <=> L-Aspartate. L-Aspartate + H2O + Oxygen <=> Oxaloacetate + Ammonia + Hydrogen peroxide (R00357, EC 1.4.3.16). Catalysed by L-aspartate oxidase: B5J99_04285.
- Glyoxylate <=> Glycolate. Glycolate + NAD+ <=> Glyoxylate + NADH + H+ (R00717, EC 1.1.1.26). Catalysed by glyoxylate reductase: B5J99_15630.
- 2-Oxoglutarate <=> Succinyl-CoA. 2-Oxoglutarate + CoA + NAD+ <=> Succinyl-CoA + CO2 + NADH + H+ (R08549, EC 1.2.1.105). Catalysed by 2-oxoglutarate dehydrogenase E1 component: B5J99_17530; dihydrolipoyl dehydrogenase: B5J99_09755, B5J99_14475, B5J99_17540; 2-oxoglutarate dehydrogenase E2 component (dihydrolipoamide succinyltransferase): B5J99_17535.
- D-Glutamate <=> D-Glutamine. D-Glutamine + H2O <=> D-Glutamate + Ammonia (R01579, EC 3.5.1.2). Catalysed by glutaminase: B5J99_02255; phosphoribosylformylglycinamidine synthase subunit PurQ / glutaminase: B5J99_09325.
- L-Glutamine <=> D-Glutamine (R00579, EC 5.1.1.10). Catalysed by amino-acid racemase: B5J99_07225.
- (3S)-Citramalyl-CoA <=> Itaconyl-CoA. (3S)-Citramalyl-CoA <=> Itaconyl-CoA + H2O (R02491, EC 4.2.1.56). Catalysed by itaconyl-CoA hydratase: B5J99_05640, B5J99_06505.
- 2-Methylpropanoyl-CoA <=> 2-Methylprop-2-enoyl-CoA. 2-Methylpropanoyl-CoA + Acceptor <=> 2-Methylprop-2-enoyl-CoA + Reduced acceptor (R02661, EC 1.3.8.7). Catalysed by acyl-CoA dehydrogenase: B5J99_04210, B5J99_05210, B5J99_07865, B5J99_08540, B5J99_12880, B5J99_14930.
- 2-Methylprop-2-enoyl-CoA <=> (S)-3-Hydroxyisobutyryl-CoA. 2-Methylprop-2-enoyl-CoA + H2O <=> (S)-3-Hydroxyisobutyryl-CoA (R04224, EC 4.2.1.17). Catalysed by enoyl-CoA hydratase: B5J99_16795.
- (S)-3-Hydroxyisobutyrate <=> (S)-Methylmalonate semialdehyde. (S)-3-Hydroxyisobutyrate + NAD+ <=> (S)-Methylmalonate semialdehyde + NADH + H+ (R05066, EC 1.1.1.31). Catalysed by 3-hydroxyisobutyrate dehydrogenase: B5J99_13380, B5J99_17560.
- (S)-Methylmalonate semialdehyde <=> Propanoyl-CoA. (S)-Methylmalonate semialdehyde + CoA + NAD+ <=> Propanoyl-CoA + CO2 + NADH + H+ (R00935, EC 1.2.1.27). Catalysed by malonate-semialdehyde dehydrogenase (acetylating) / methylmalonate-semialdehyde dehydrogenase: B5J99_13075, B5J99_17550.
- (S)-Methylmalonate semialdehyde <=> Methylmalonate. (S)-Methylmalonate semialdehyde + NAD+ + H2O <=> Methylmalonate + NADH + H+ (R03869, EC 1.2.1.3). Catalysed by aldehyde dehydrogenase (NAD+): B5J99_12985, B5J99_13175.
- 2-Methylpropanoyl-CoA <=> [Dihydrolipoyllysine-residue (2-methylpropanoyl)transferase] S-(2-methylpropanoyl)dihydrolipoyllysine. 2-Methylpropanoyl-CoA + Enzyme N6-(dihydrolipoyl)lysine <=> CoA + [Dihydrolipoyllysine-residue (2-methylpropanoyl)transferase] S-(2-methylpropanoyl)dihydrolipoyllysine (R02662, EC 2.3.1.168). Catalysed by 2-oxoisovalerate dehydrogenase E2 component (dihydrolipoyl transacylase): B5J99_13415.
- Phenylpyruvate <=> 2-Hydroxyphenylacetate. Phenylpyruvate + Oxygen <=> 2-Hydroxyphenylacetate + CO2 (R01372, EC 1.13.11.27). Catalysed by 4-hydroxyphenylpyruvate dioxygenase: B5J99_14585.
- D-Phenylalanine <=> Phenylpyruvate. D-Phenylalanine + 2-Oxoglutarate <=> Phenylpyruvate + D-Glutamate (R01582, EC 2.6.1.21). Catalysed by D-alanine transaminase: B5J99_00550.
- 2-Phenylacetamide <=> Phenylacetic acid. 2-Phenylacetamide + H2O <=> Phenylacetic acid + Ammonia (R02540, EC 3.5.1.4). Catalysed by amidase: B5J99_18595.
- Phenylacetic acid <=> Phenylacetaldehyde. Phenylacetaldehyde + NAD+ + H2O <=> Phenylacetic acid + NADH + H+ (R02536, EC 1.2.1.39). Catalysed by phenylacetaldehyde dehydrogenase: B5J99_06460, B5J99_06480, B5J99_08290.
- L-Phenylalanine <=> 2-Phenylacetamide. L-Phenylalanine + Oxygen <=> 2-Phenylacetamide + CO2 (R00698, EC 1.11.1.21). Catalysed by catalase-peroxidase: B5J99_03640, B5J99_08655.
- L-Phenylalanine <=> L-Tyrosine. Tetrahydrobiopterin + L-Phenylalanine + Oxygen <=> Dihydrobiopterin + L-Tyrosine + H2O (R01795, EC 1.14.16.1). Catalysed by phenylalanine-4-hydroxylase: B5J99_18455.
- 4-Hydroxyphenylacetaldehyde <=> 4-Hydroxyphenylacetate. 4-Hydroxyphenylacetaldehyde + NAD+ + H2O <=> 4-Hydroxyphenylacetate + NADH + H+ (R02695, EC 1.2.1.39). Catalysed by phenylacetaldehyde dehydrogenase: B5J99_06460, B5J99_06480, B5J99_08290.
- Mandelonitrile <=> Prunasin. Prunasin + H2O <=> Mandelonitrile + D-Glucose (R02558, EC 3.2.1.21). Catalysed by beta-glucosidase: B5J99_16115.
- Prunasin <=> Amygdalin. Prunasin + D-Glucose <=> Amygdalin + H2O (R02985, EC 3.2.1.21). Catalysed by beta-glucosidase: B5J99_16115.
- Quercetin <=> Isoquercitrin. Isoquercitrin + H2O <=> Quercetin + beta-D-Glucose (R13065, EC 3.2.1.21). Catalysed by beta-glucosidase: B5J99_16115.
- Feruloyl-CoA <=> 4-Hydroxy-3-methoxyphenyl-beta-hydroxypropanoyl-CoA. Feruloyl-CoA + H2O <=> 4-Hydroxy-3-methoxyphenyl-beta-hydroxypropanoyl-CoA (R05772, EC 4.1.2.61). Catalysed by feruloyl-CoA hydratase/lyase: B5J99_08145.
- 4-Hydroxy-3-methoxyphenyl-beta-hydroxypropanoyl-CoA <=> 4-Hydroxy-3-methoxy-benzaldehyde. 4-Hydroxy-3-methoxyphenyl-beta-hydroxypropanoyl-CoA <=> 4-Hydroxy-3-methoxy-benzaldehyde + Acetyl-CoA (R05773, EC 4.1.2.61). Catalysed by feruloyl-CoA hydratase/lyase: B5J99_08145.
- 4-Coumaryl alcohol <=> p-Hydroxyphenyl lignin (R04007, EC 1.11.1.21). Catalysed by catalase-peroxidase: B5J99_03640, B5J99_08655.
- Coniferyl alcohol <=> Guaiacyl lignin (R02596, EC 1.11.1.21). Catalysed by catalase-peroxidase: B5J99_03640, B5J99_08655.
- Sinapyl alcohol <=> Syringyl lignin (R03919, EC 1.11.1.21). Catalysed by catalase-peroxidase: B5J99_03640, B5J99_08655.
- Itaconate <=> Itaconyl-CoA. ATP + Itaconate + CoA <=> ADP + Orthophosphate + Itaconyl-CoA (R02404, EC 6.2.1.5). Catalysed by succinyl-CoA synthetase alpha subunit: B5J99_17520; succinyl-CoA synthetase beta subunit: B5J99_11180.
- GTP <=> GMP. GTP + H2O <=> GMP + Diphosphate (R00426, EC 3.6.1.9). Catalysed by nucleoside triphosphate diphosphatase: B5J99_14710.
- GTP <=> Guanosine 3'-diphosphate 5'-triphosphate. ATP + GTP <=> AMP + Guanosine 3'-diphosphate 5'-triphosphate (R00429, EC 2.7.6.5). Catalysed by GTP diphosphokinase / guanosine-3',5'-bis(diphosphate) 3'-diphosphatase: B5J99_03015.
- Guanosine 3'-diphosphate 5'-triphosphate <=> Guanosine 3',5'-bis(diphosphate). Guanosine 3'-diphosphate 5'-triphosphate + H2O <=> Guanosine 3',5'-bis(diphosphate) + Orthophosphate (R03409, EC 3.6.1.11, 3.6.1.40). Catalysed by exopolyphosphatase / guanosine-5'-triphosphate,3'-diphosphate pyrophosphatase: B5J99_06380, B5J99_12695.
- Guanosine 3',5'-bis(diphosphate) <=> GDP. Guanosine 3',5'-bis(diphosphate) + H2O <=> GDP + Diphosphate (R00336, EC 3.1.7.2). Catalysed by GTP diphosphokinase / guanosine-3',5'-bis(diphosphate) 3'-diphosphatase: B5J99_03015.
- GDP <=> GTP. GTP + Pyruvate <=> GDP + Phosphoenolpyruvate (R00430, EC 2.7.1.40). Catalysed by pyruvate kinase: B5J99_11020.
- GTP <=> 3',5'-Cyclic GMP. GTP <=> 3',5'-Cyclic GMP + Diphosphate (R00434, EC 4.6.1.1). Catalysed by adenylate cyclase: B5J99_08670, B5J99_16610, B5J99_18580.
- Xanthosine 5'-phosphate <=> Xanthosine. Xanthosine 5'-phosphate + H2O <=> Xanthosine + Orthophosphate (R02719, EC 3.1.3.5). Catalysed by 5'/3'-nucleotidase: B5J99_11460.
- dGTP <=> dGMP. dGTP + H2O <=> dGMP + Diphosphate (R01855, EC 3.6.1.-). Catalysed by XTP/dITP diphosphohydrolase: B5J99_15145.
- dGTP <=> Deoxyguanosine. dGTP + H2O <=> Deoxyguanosine + Triphosphate (R01856, EC 3.1.5.1). Catalysed by dGTPase: B5J99_16855.
- Deoxyguanosine <=> dGMP. dGMP + H2O <=> Deoxyguanosine + Orthophosphate (R01968, EC 3.1.3.5). Catalysed by 5'/3'-nucleotidase: B5J99_11460.
- Dihydrofolate <=> Folate. Dihydrofolate + NAD+ <=> Folate + NADH + H+ (R02235, EC 1.5.1.3). Catalysed by dihydrofolate reductase: B5J99_16330.
- Folate <=> Tetrahydrofolate. Tetrahydrofolate + 2 NAD+ <=> Folate + 2 NADH + 2 H+ (R00937, EC 1.5.1.3). Catalysed by dihydrofolate reductase: B5J99_16330.
- Tetrahydrofolate <=> 10-Formyltetrahydrofolate. 10-Formyltetrahydrofolate + H2O <=> Formate + Tetrahydrofolate (R00944, EC 3.5.1.10). Catalysed by formyltetrahydrofolate deformylase: B5J99_17580.
- Folinic acid <=> 5,10-Methenyltetrahydrofolate. ATP + Folinic acid + H+ <=> ADP + Orthophosphate + 5,10-Methenyltetrahydrofolate (R02301, EC 6.3.3.2). Catalysed by 5-formyltetrahydrofolate cyclo-ligase: B5J99_13440.
- Tetrahydrofolate <=> 10-Formyltetrahydrofolate. L-Methionyl-tRNA + 10-Formyltetrahydrofolate <=> Tetrahydrofolate + N-Formylmethionyl-tRNA (R03940, EC 2.1.2.9). Catalysed by methionyl-tRNA formyltransferase: B5J99_00010.
- Tetrahydrofolate <=> 5,10-Methenyltetrahydrofolate. 5'-Phosphoribosylglycinamide + 5,10-Methenyltetrahydrofolate + H2O <=> 5'-Phosphoribosyl-N-formylglycinamide + Tetrahydrofolate (R04326, EC 2.1.2.2). Catalysed by phosphoribosylglycinamide formyltransferase 1: B5J99_12670.
- Folate <=> Tetrahydrofolate. Tetrahydrofolate + 2 NADP+ <=> Folate + 2 NADPH + 2 H+ (R00940, EC 1.5.1.3). Catalysed by dihydrofolate reductase: B5J99_16330.
- Dihydrofolate <=> Folate. Dihydrofolate + NADP+ <=> Folate + NADPH + H+ (R02236, EC 1.5.1.3). Catalysed by dihydrofolate reductase: B5J99_16330.
- Thiosulfate <=> Sulfite. Thiosulfate + Cyanide ion <=> Sulfite + Thiocyanate (R01931, EC 2.8.1.1). Catalysed by thiosulfate/3-mercaptopyruvate sulfurtransferase: B5J99_11455.
- AMP <=> Adenine. AMP + H2O <=> Adenine + D-Ribose 5-phosphate (R00182, EC 3.2.2.4). Catalysed by AMP nucleosidase: B5J99_10460.
- Adenosine <=> Adenine. Adenosine + Orthophosphate <=> Adenine + alpha-D-Ribose 1-phosphate (R01561, EC 2.4.2.1). Catalysed by purine-nucleoside/S-methyl-5'-thioadenosine phosphorylase / adenosine deaminase: B5J99_04050.
- ATP <=> AMP. ATP + H2O <=> AMP + Diphosphate (R00087, EC 3.6.1.9). Catalysed by nucleoside triphosphate diphosphatase: B5J99_14710.
- ATP <=> 3',5'-Cyclic AMP. ATP <=> 3',5'-Cyclic AMP + Diphosphate (R00089, EC 4.6.1.1). Catalysed by adenylate cyclase: B5J99_08670, B5J99_16610, B5J99_18580.
- 3',5'-Cyclic AMP <=> AMP. 3',5'-Cyclic AMP + H2O <=> AMP (R00191, EC 3.1.4.53). Catalysed by 3',5'-cyclic-AMP phosphodiesterase: B5J99_02385.
- dATP <=> dADP. dATP + Pyruvate <=> dADP + Phosphoenolpyruvate (R01138, EC 2.7.1.40). Catalysed by pyruvate kinase: B5J99_11020.
- dADP <=> dAMP. ATP + dAMP <=> ADP + dADP (R01547, EC 2.7.4.3). Catalysed by adenylate kinase: B5J99_00340.
- dAMP <=> Deoxyadenosine. dAMP + H2O <=> Deoxyadenosine + Orthophosphate (R02088, EC 3.1.3.5). Catalysed by 5'/3'-nucleotidase: B5J99_11460.
- L-Methionine <=> Methanethiol. L-Methionine + H2O <=> Methanethiol + Ammonia + 2-Oxobutanoate (R00654, EC 4.4.1.11). Catalysed by methionine-gamma-lyase: B5J99_04060.
- L-Methionine <=> L-Methionine S-oxide. L-Methionine + Thioredoxin disulfide + H2O <=> L-Methionine S-oxide + Thioredoxin (R02025, EC 1.8.4.14). Catalysed by L-methionine (R)-S-oxide reductase: B5J99_11675.
- Cob(I)yrinate a,c diamide <=> Adenosyl cobyrinate a,c diamide. Cob(I)yrinate a,c diamide + ATP <=> Adenosyl cobyrinate a,c diamide + Triphosphate (R05220, EC 2.5.1.17). Catalysed by cob(I)alamin adenosyltransferase: B5J99_08975; cob(I)alamin adenosyltransferase: B5J99_03735.
- Phytyl diphosphate <=> Geranylgeranyl diphosphate. Geranylgeranyl diphosphate + 3 H+ + 3 NADPH <=> Phytyl diphosphate + 3 NADP+ (R02063, EC 1.3.1.83). Catalysed by geranylgeranyl diphosphate/geranylgeranyl-bacteriochlorophyllide a reductase: B5J99_04525.
- Hypoxanthine <=> Adenine. Adenine + H2O <=> Hypoxanthine + Ammonia (R01244, EC 3.5.4.2). Catalysed by adenine deaminase: B5J99_11640.
- all-trans-Neurosporene <=> Chloroxanthin. all-trans-Neurosporene + H2O <=> Chloroxanthin (R07532, EC 4.2.1.131). Catalysed by carotenoid 1,2-hydratase: B5J99_04545.
- Chloroxanthin <=> 3,4-Dihydrospheroidene. Chloroxanthin + S-Adenosyl-L-methionine <=> 3,4-Dihydrospheroidene + S-Adenosyl-L-homocysteine (R07533, EC 2.1.1.210). Catalysed by demethylspheroidene O-methyltransferase: B5J99_08560.
- Chloroxanthin <=> Demethylspheroidene (R07534, EC 1.3.99.27). Catalysed by 1-hydroxycarotenoid 3,4-desaturase: B5J99_04540.
- Demethylspheroidene <=> Spheroidene. Demethylspheroidene + S-Adenosyl-L-methionine <=> Spheroidene + S-Adenosyl-L-homocysteine (R07535, EC 2.1.1.210). Catalysed by demethylspheroidene O-methyltransferase: B5J99_08560.
- Spheroidene <=> Hydroxyspheroidene. Spheroidene + H2O <=> Hydroxyspheroidene (R07536, EC 4.2.1.131). Catalysed by carotenoid 1,2-hydratase: B5J99_04545.
- Spheroidenone <=> Hydroxyspheroidenone. Spheroidenone + H2O <=> Hydroxyspheroidenone (R07539, EC 4.2.1.131). Catalysed by carotenoid 1,2-hydratase: B5J99_04545.
- Dimethylallyl diphosphate <=> tRNA containing 6-isopentenyladenosine. Dimethylallyl diphosphate + tRNA adenine <=> Diphosphate + tRNA containing 6-isopentenyladenosine (R01122, EC 2.5.1.75). Catalysed by tRNA dimethylallyltransferase: B5J99_09220.
- 3-Methyl-2-oxobutanoic acid <=> L-Valine. L-Valine + H2O + NAD+ <=> 3-Methyl-2-oxobutanoic acid + Ammonia + NADH + H+ (R01434, EC 1.4.1.9). Catalysed by leucine dehydrogenase: B5J99_09125.
- 3-Methyl-2-oxobutanoic acid <=> [Dihydrolipoyllysine-residue (2-methylpropanoyl)transferase] S-(2-methylpropanoyl)dihydrolipoyllysine. 3-Methyl-2-oxobutanoic acid + Enzyme N6-(lipoyl)lysine <=> [Dihydrolipoyllysine-residue (2-methylpropanoyl)transferase] S-(2-methylpropanoyl)dihydrolipoyllysine + CO2 (R01701, EC 1.2.4.4). Catalysed by 2-oxoisovalerate dehydrogenase E1 component subunit alpha: B5J99_13405; 2-oxoisovalerate dehydrogenase E1 component subunit beta: B5J99_13410.
- 2-Oxobutanoate <=> 2-(alpha-Hydroxypropyl)thiamine diphosphate. 2-Oxobutanoate + Thiamin diphosphate <=> 2-(alpha-Hydroxypropyl)thiamine diphosphate + CO2 (R10996, EC 1.2.4.4). Catalysed by 2-oxoisovalerate dehydrogenase E1 component subunit alpha: B5J99_13405; 2-oxoisovalerate dehydrogenase E1 component subunit beta: B5J99_13410.
- 2-(alpha-Hydroxypropyl)thiamine diphosphate <=> Enzyme N6-(S-propyldihydrolipoyl)lysine. 2-(alpha-Hydroxypropyl)thiamine diphosphate + Enzyme N6-(lipoyl)lysine <=> Enzyme N6-(S-propyldihydrolipoyl)lysine + Thiamin diphosphate (R10997, EC 1.2.4.4). Catalysed by 2-oxoisovalerate dehydrogenase E1 component subunit alpha: B5J99_13405; 2-oxoisovalerate dehydrogenase E1 component subunit beta: B5J99_13410.
- (S)-3-Methyl-2-oxopentanoic acid <=> L-Isoleucine. L-Isoleucine + NAD+ + H2O <=> (S)-3-Methyl-2-oxopentanoic acid + Ammonia + NADH + H+ (R02196, EC 1.4.1.9). Catalysed by leucine dehydrogenase: B5J99_09125.
- (S)-3-Methyl-2-oxopentanoic acid <=> [Dihydrolipoyllysine-residue (2-methylpropanoyl)transferase] S-(2-methylbutanoyl)dihydrolipoyllysine. (S)-3-Methyl-2-oxopentanoic acid + Enzyme N6-(lipoyl)lysine <=> [Dihydrolipoyllysine-residue (2-methylpropanoyl)transferase] S-(2-methylbutanoyl)dihydrolipoyllysine + CO2 (R04225, EC 1.2.4.4). Catalysed by 2-oxoisovalerate dehydrogenase E1 component subunit alpha: B5J99_13405; 2-oxoisovalerate dehydrogenase E1 component subunit beta: B5J99_13410.
- (S)-2-Methylbutanoyl-CoA <=> [Dihydrolipoyllysine-residue (2-methylpropanoyl)transferase] S-(2-methylbutanoyl)dihydrolipoyllysine. (S)-2-Methylbutanoyl-CoA + Enzyme N6-(dihydrolipoyl)lysine <=> CoA + [Dihydrolipoyllysine-residue (2-methylpropanoyl)transferase] S-(2-methylbutanoyl)dihydrolipoyllysine (R03174, EC 2.3.1.168). Catalysed by 2-oxoisovalerate dehydrogenase E2 component (dihydrolipoyl transacylase): B5J99_13415.
- D-Fructose <=> D-Fructose 6-phosphate. ATP + D-Fructose <=> ADP + D-Fructose 6-phosphate (R00760, EC 2.7.1.4). Catalysed by fructokinase: B5J99_07830.
- D-Fructose 1-phosphate <=> Glycerone phosphate. D-Fructose 1-phosphate <=> Glycerone phosphate + D-Glyceraldehyde (R02568, EC 4.1.2.13). Catalysed by fructose-bisphosphate aldolase, class I: B5J99_13475.
- D-Mannose <=> D-Mannose 6-phosphate. Protein N(pi)-phospho-L-histidine + D-Mannose <=> Protein histidine + D-Mannose 6-phosphate (R02630, EC 2.7.1.191). Catalysed by mannose PTS system EIIA component: B5J99_17345.
- alpha-D-Glucose <=> beta-D-Glucose (R01602, EC 5.1.3.3). Catalysed by aldose 1-epimerase: B5J99_16145.
- beta-D-Glucose <=> beta-D-Glucose 6-phosphate. ATP + beta-D-Glucose <=> ADP + beta-D-Glucose 6-phosphate (R01600, EC 2.7.1.2). Catalysed by glucokinase: B5J99_01985.
- CTP <=> CMP. CTP + H2O <=> CMP + Diphosphate (R00515, EC 3.6.1.9, 3.6.1.-). Catalysed by nucleoside triphosphate diphosphatase: B5J99_14710; nucleoside triphosphate pyrophosphatase: B5J99_06175, B5J99_17430.
- CMP <=> Cytidine. CMP + H2O <=> Cytidine + Orthophosphate (R00511, EC 3.1.3.5). Catalysed by 5'/3'-nucleotidase: B5J99_11460.
- Cytidine <=> Uridine. Cytidine + H2O <=> Uridine + Ammonia (R01878, EC 3.5.4.5). Catalysed by cytidine deaminase: B5J99_02695.
- CDP <=> CMP. ATP + CMP <=> ADP + CDP (R00512, EC 2.7.4.25). Catalysed by CMP/dCMP kinase: B5J99_08880.
- dCTP <=> dUTP. dCTP + H2O <=> dUTP + Ammonia (R02325, EC 3.5.4.13). Catalysed by dCTP deaminase: B5J99_02700.
- dUDP <=> dUMP. ATP + dUMP <=> ADP + dUDP (R02098, EC 2.7.4.9). Catalysed by dTMP kinase: B5J99_14680.
- D-Proline <=> 1-Pyrroline-2-carboxylate. D-Proline + Oxygen <=> 1-Pyrroline-2-carboxylate + Hydrogen peroxide (R02894, EC 1.4.3.3). Catalysed by D-amino-acid oxidase: B5J99_13845.
- D-Lysine <=> 6-Amino-2-oxohexanoate. D-Lysine + 2-Oxo acid <=> 6-Amino-2-oxohexanoate + D-Amino acid (R02851, EC 2.6.1.21). Catalysed by D-alanine transaminase: B5J99_00550.
- L-Serine <=> D-Serine (R00589, EC 5.1.1.10). Catalysed by amino-acid racemase: B5J99_07225.
- L-Serine <=> Dehydroalanine. L-Serine <=> Dehydroalanine + H2O (R00590, EC 4.3.1.17). Catalysed by L-serine dehydratase: B5J99_16390.
- L-Serine <=> 5,10-Methylenetetrahydromethanopterin. L-Serine + 5,6,7,8-Tetrahydromethanopterin <=> 5,10-Methylenetetrahydromethanopterin + Glycine + H2O (R09099, EC 2.1.2.1). Catalysed by glycine hydroxymethyltransferase: glyA, B5J99_07975.
- N-Acetyl-D-glucosamine <=> N-Acetyl-alpha-D-glucosamine 1-phosphate. N-Acetyl-D-glucosamine + ATP <=> N-Acetyl-alpha-D-glucosamine 1-phosphate + ADP (R08968, EC 2.7.1.162, 2.7.1.-). Catalysed by N-acetylmuramate 1-kinase: B5J99_15855.
- Chitobiose <=> N-Acetyl-D-glucosamine. Chitobiose + H2O <=> 2 N-Acetyl-D-glucosamine (R00022, EC 3.2.1.52). Catalysed by beta-N-acetylhexosaminidase: B5J99_02140.
- Uroporphyrinogen I <=> Coproporphyrinogen I. Uroporphyrinogen I <=> Coproporphyrinogen I + 4 CO2 (R04972, EC 4.1.1.37). Catalysed by uroporphyrinogen decarboxylase: B5J99_06185.
- Protoporphyrin <=> Magnesium protoporphyrin. ATP + Protoporphyrin + Magnesium cation + H2O <=> ADP + Orthophosphate + Magnesium protoporphyrin + 2 H+ (R03877, EC 6.6.1.1). Catalysed by magnesium chelatase subunit H: B5J99_04480; magnesium chelatase subunit D: B5J99_08550; magnesium chelatase subunit I: B5J99_08545.
- Magnesium protoporphyrin <=> Magnesium protoporphyrin monomethyl ester. S-Adenosyl-L-methionine + Magnesium protoporphyrin <=> S-Adenosyl-L-homocysteine + Magnesium protoporphyrin monomethyl ester (R04237, EC 2.1.1.11). Catalysed by magnesium-protoporphyrin O-methyltransferase: B5J99_04470.
- Links NADPH + Magnesium protoporphyrin monomethyl ester and NADP+ + Divinylprotochlorophyllide. Magnesium protoporphyrin monomethyl ester + 3 NADPH + 3 H+ + 3 Oxygen <=> Divinylprotochlorophyllide + 3 NADP+ + 5 H2O (R10068, EC 1.14.13.81). Catalysed by magnesium-protoporphyrin IX monomethyl ester (oxidative) cyclase: B5J99_04440.
- Chlorophyllide <=> Chlorophyll a. Chlorophyllide + Phytyl diphosphate <=> Chlorophyll a + Diphosphate (R06284, EC 2.5.1.62). Catalysed by chlorophyll/bacteriochlorophyll a synthase: B5J99_04515.
- Protochlorophyllide <=> Chlorophyllide. Chlorophyllide + Oxidized ferredoxin + 2 ADP + 2 Orthophosphate <=> Protochlorophyllide + Reduced ferredoxin + 2 ATP + 2 H2O (R06282, EC 1.3.7.7). Catalysed by light-independent protochlorophyllide reductase subunit L: B5J99_04475; light-independent protochlorophyllide reductase subunit N: B5J99_04490; light-independent protochlorophyllide reductase subunit B: B5J99_04485.
- Heme <=> Heme O. Heme + H2O + trans,trans-Farnesyl diphosphate <=> Heme O + Diphosphate (R07411, EC 2.5.1.141). Catalysed by heme o synthase: B5J99_11850.
- Heme O <=> Heme A. Heme O + H2O + 2 Acceptor <=> Heme A + 2 Reduced acceptor (R07412, EC 1.17.99.9). Catalysed by heme a synthase: B5J99_06110.
